One subsystem of Nostoc-punctiforme (paromita98/RECONSTRUCTION-OF-GENOME-SCALE-METABOLIC-MODEL), a genome-scale metabolic model of Nostoc punctiforme: 25 reactions and 5 genes.

- NAD + L-Malate <=> H+ + NADH + Oxaloacetate in the cytosol. (S)-malate:NAD+ oxidoreductase (EC 1.1.1.37), encoded by NC_010628_1_4950646_4949783. KEGG R00342; MetaNetX MNXR101439.
- L-Malate <=> H2O + Fumarate in the cytosol. (S)-malate hydro-lyase (fumarate-forming) (EC 4.2.1.2), encoded by NC_010628_1_3176410_3177783. KEGG R01082; MetaNetX MNXR99705.
- Fumarate + Menaquinol 8 => Succinate + Menaquinone 8 in the cytosol. fumarate reductase (EC 1.3.5.1), encoded by NC_010628_1_3432224_3430503.
- ATP + CoA + Succinate <=> Phosphate + ADP + Succinyl-CoA in the cytosol. Succinate:CoA ligase (ADP-forming) (EC 6.2.1.5), no gene assigned. KEGG R00405; MetaNetX MNXR104635.
- Succinate + Ubiquinone-8 => Fumarate + Ubiquinol-8 in the cytosol. fumarate reductase complex (i.e. FRD, involved in anaerobic respiration, repressed in aerobic respiration) (EC 1.3.5.1), encoded by NC_010628_1_3432224_3430503.
- Fumarate + 2-Demethylmenaquinol 8 => Succinate + 2-Demethylmenaquinone 8 in the cytosol. fumarate reductase (EC 1.3.5.1), encoded by NC_010628_1_3432224_3430503.
- Succinate + Ubiquinone-6 => Fumarate + Ubiquinol-6 in the cytosol. Succinic dehydrogenase (EC 1.3.5.1), encoded by NC_010628_1_3432224_3430503.
- Fumarate [cytosol] + mql7 [extracellular space] <=> Succinate [cytosol] + Menaquinone 7 [extracellular space]. succinate dehydrogenase (menaquinol 7:0 proton) (EC 1.3.5.1), encoded by NC_010628_1_3432224_3430503.
- Fumarate [cytosol] + methymenaquinol 7 [extracellular space] => Succinate [cytosol] + methylmenaquinone 7 [extracellular space]. succinate dehydrogenase (methylmenaquinol 7: 0proton) (EC 1.3.5.1), encoded by NC_010628_1_3432224_3430503.
- Citrate <=> Isocitrate in the cytosol. citrate hydroxymutase (EC 4.2.1.3, 4.2.1.4), encoded by NC_010628_1_2352457_2355111. KEGG R01324; MetaNetX MNXR95384.
- NADP + Isocitrate => CO2 + 2-Oxoglutarate + NADPH in the cytosol. Isocitrate:NADP+ oxidoreductase (decarboxylating) (EC 1.1.1.42), encoded by NC_010628_1_6765260_6763857. KEGG R00267; MetaNetX MNXR100781.
- NADP + Isocitrate <=> H+ + NADPH + Oxalosuccinate in the cytosol. Isocitrate:NADP+ oxidoreductase (decarboxylating) (EC 1.1.1.42), encoded by NC_010628_1_6765260_6763857. KEGG R01899; MetaNetX MNXR105340.
- H+ + Oxalosuccinate => CO2 + 2-Oxoglutarate in the cytosol. oxalosuccinate carboxy-lyase (2-oxoglutarate-forming) (EC 1.1.1.42), encoded by NC_010628_1_6765260_6763857. KEGG R00268; MetaNetX MNXR105305.
- NADP + D-threo-Isocitric acid <=> H+ + NADPH + Oxalosuccinate in the cytosol. Isocitrate:NADP+ oxidoreductase (EC 1.1.1.42), encoded by NC_010628_1_6765260_6763857.
- NADP + D-erythro-Isocitric acid <=> H+ + NADPH + Oxalosuccinate in the cytosol. Isocitrate:NADP+ oxidoreductase (EC 1.1.1.42), encoded by NC_010628_1_6765260_6763857.
- Isocitrate <=> H2O + cis-Aconitate in the cytosol. isocitrate hydro-lyase (cis-aconitate-forming) (EC 4.2.1.3, 4.2.1.4), encoded by NC_010628_1_2352457_2355111. KEGG R01900; MetaNetX MNXR95387.
- Citrate <=> H2O + cis-Aconitate in the cytosol. citrate hydro-lyase (cis-aconitate-forming) (EC 4.2.1.3, 4.2.1.4), encoded by NC_010628_1_2352457_2355111. KEGG R01325; MetaNetX MNXR95386.
- D-threo-Isocitric acid <=> H2O + cis-Aconitate in the cytosol. isocitrate hydro-lyase (cis-aconitate-forming) (EC 4.2.1.3, 4.2.1.4), encoded by NC_010628_1_2352457_2355111.
- D-erythro-Isocitric acid <=> H2O + cis-Aconitate in the cytosol. isocitrate hydro-lyase (cis-aconitate-forming) (EC 4.2.1.3, 4.2.1.4), encoded by NC_010628_1_2352457_2355111.
- H+ + ATP + CoA + Itaconate <=> Phosphate + ADP + Itaconyl-CoA in the cytosol. Itaconate:CoA ligase (ADP-forming) (EC 6.2.1.5), no gene assigned. KEGG R02404; MetaNetX MNXR100884.
- H+ + CO2 + Acetyl-CoA + 2 Reducedferredoxin <=> Pyruvate + CoA + 2 Oxidizedferredoxin in the cytosol. pyruvate ferredoxin oxidoreductase (EC 1.2.7.1), no gene assigned.
- Citrate <=> D-threo-Isocitric acid in the cytosol. citrate hydroxymutase (EC 4.2.1.3, 4.2.1.4), encoded by NC_010628_1_2352457_2355111.
- NADP + D-threo-Isocitric acid => CO2 + 2-Oxoglutarate + NADPH in the cytosol. Isocitrate:NADP+ oxidoreductase (decarboxylating) (EC 1.1.1.42), encoded by NC_010628_1_6765260_6763857.
- Citrate <=> D-erythro-Isocitric acid in the cytosol. citrate hydroxymutase (EC 4.2.1.3, 4.2.1.4), encoded by NC_010628_1_2352457_2355111.
- NADP + D-erythro-Isocitric acid => CO2 + 2-Oxoglutarate + NADPH in the cytosol. Isocitrate:NADP+ oxidoreductase (decarboxylating) (EC 1.1.1.42), encoded by NC_010628_1_6765260_6763857.

Genes: NC_010628_1_6765260_6763857, NC_010628_1_4950646_4949783, NC_010628_1_3176410_3177783, NC_010628_1_2352457_2355111, NC_010628_1_3432224_3430503

Subsystem: reductive TCA cycle I